Lipids in an organism or community that the file does not name
Subsystem of SRR9205817.asm1 (Gibbons-Lab/2021_microbiome_course_data), a genome-scale metabolic model of an organism or community that the file does not name. It holds 5 reactions and 6 genes.
The model file names no subsystems; reactions are grouped by the subsystem or pathway that their identifiers have in BiGG, VMH, KEGG or MetaCyc, so a group may be only a fragment of its pathway.

- 2 2-Methylbutanoyl-CoA + O2 => 2 Trans-2-Methylbut-2-enoyl-CoA + 2 H2O in the cytosol. Acyl CoA dehydrogenase  2 methylbutnoyl CoA (EC 1.3.99.2), encoded by k141_77_24.
- Decanoyl CoA + NAD+ <=> Trans-Dec-2-enoyl-CoA + H+ + NADH in the cytosol. Acyl CoA dehydrogenase  decanoyl CoA (EC 1.3.99.3), encoded by k141_77_24.
- Dodecanoyl CoA n C120CoA + NAD+ <=> H+ + NADH + Trans Dodec 2 enoyl CoA in the cytosol. Acyl CoA dehydrogenase  dodecanoyl CoA, encoded by k141_77_24.
- NAD+ + Palmitoyl-CoA (n-C16:0CoA) <=> H+ + Trans-Hexadec-2-enoyl-CoA + NADH in the cytosol. Acyl-CoA dehydrogenase (hexadecanoyl-CoA), encoded by k141_77_24.
- Acetyl-CoA + 17 H+ + 6 Malonyl CoA + 12 NADPH => 6 CO2 + 7 CoA + 5 H2O + 12 NADP+ + Tetradecanoate (n-C14:0) in the cytosol. B-ketoacyl synthetase (n-C14:0) (EC 2.3.1.41), encoded by (k141_130_58 and k141_66_15 and k141_73_71 and k141_80_35) or (k141_11_10 and k141_130_58 and k141_66_15 and k141_73_71 and k141_80_35).